Vitamin D metabolism in Homo sapiens
Subsystem of blankName (saracardoso/Metabolic_Models), a genome-scale metabolic model of Homo sapiens. It holds 28 reactions and 10 genes.

1. MAR02117, EC 1.14.13.-
   H+ + NADPH + O2 + vitamin D3 -> calcidiol + H2O + NADP+  (mitochondria)
   Genes: CYP2E1 or CYP27A1
   Evidence: PMID 7937829

2. MAR02130, EC 1.14.13.-
   23s,25-dihydroxyvitamin D3 + H2O + NADP+ <-> calcidiol + H+ + NADPH + O2  (mitochondria)
   Genes: COQ6 or CYP2E1 or CYP4V2
   Evidence: PMID 11012668

3. MAR02138, EC 1.14.13.126
   calcidiol + H+ + NADPH + O2 -> (24R)-24,25-dihydroxycalciol + H2O + NADP+  (mitochondria)
   Genes: CYP24A1
   Evidence: PMID 12466393, 12485911 Closed in the default model.

4. MAR02140, EC 1.14.13.126
   (24R)-24,25-dihydroxycalciol + H+ + NADH + O2 -> calcitetrol + H2O + NAD+  (mitochondria)
   Genes: CYP24A1 Closed in the default model.

5. MAR02143, EC 1.14.13.-
   calcitetrol + H+ + NADPH + O2 -> 24-oxo-1alpha,25-dihydroxyvitamin D3 + 2 H2O + NADP+  (mitochondria)
   Genes: COQ6 or CYP2E1 or CYP4V2

6. MAR02145, EC 1.14.13.-
   24-oxo-1alpha,25-dihydroxyvitamin D3 + H+ + NADPH + O2 -> 24-oxo-1alpha,23,25-trihydroxyvitamin D3 + H2O + NADP+  (mitochondria)
   Genes: COQ6 or CYP2E1 or CYP4V2
   Evidence: PMID 11012668

7. MAR08006
   (24R)-24,25-dihydroxycalciol + H+ + NADPH + O2 -> calcitetrol + H2O + NADP+  (mitochondria) Closed in the default model.

8. RE1309M (MAR02767), EC 3.4.24.16
   (24R)-24,25-dihydroxycalciol + H+ + NADH + O2 -> 23S,25,26-trihydroxyvitamin D3 + H2O + NAD+  (mitochondria)
   Genes: CYP24A1
   Evidence: PMID 11012668 Closed in the default model.

9. MAR02134, EC 1.14.13.-
   23S,25,26-trihydroxyvitamin D3 + O2 -> 25-hydroxyvitamin D3-26,23-lactol + H2O2  (mitochondria)
   Genes: COQ6 or CYP2E1 or CYP4V2
   Evidence: PMID 11012668

10. MAR02136, EC 1.14.13.-
   25-hydroxyvitamin D3-26,23-lactol + O2 -> 25-hydroxyvitamin D3-26,23-lactone + H2O2  (mitochondria)
   Genes: COQ6 or CYP2E1 or CYP4V2
   Evidence: PMID 11012668

11. MAR08008
   calcidiol + H+ + NADPH + O2 -> calcitriol + H2O + NADP+  (mitochondria)
   Genes: LRP2 and CUBN and CYP27B1 and GC Closed in the default model.

12. MAR02132, EC 1.14.13.-
   23s,25-dihydroxyvitamin D3 + H+ + NADH + O2 -> 23S,25,26-trihydroxyvitamin D3 + H2O + NAD+  (mitochondria)
   Genes: COQ6 or CYP2E1 or CYP4V2
   Evidence: PMID 11012668

13. MAR07996, EC 1.14.13.15
   H+ + NADPH + O2 + vitamin D2 -> 25-hydroxyvitamin D2 + H2O + NADP+  (mitochondria)
   Genes: CYP27A1

14. MAR07999, EC 1.14.13.126
   25-hydroxyvitamin D2 + H+ + NADPH + O2 -> 24R,25-dihyoxyvitamin D2 + H2O + NADP+  (mitochondria)
   Genes: CYP24A1 Closed in the default model.

15. MAR08004
   25-hydroxyvitamin D2 + H+ + NADPH + O2 -> 1-alpha,25-dihydroxyvitamin D2 + H2O + NADP+  (mitochondria)
   Genes: LRP2 and CUBN and CYP27B1 and GC Closed in the default model.

16. MAR08011
   previtamin D3 -> provitamin D3  (cytosol) Closed in the default model.

17. MAR02114
   provitamin D3 -> vitamin D3  (cytosol)

18. MAR02115, EC 1.14.13.159
   H+ + NADPH + O2 + vitamin D3 -> calcidiol + H2O + NADP+  (cytosol)
   Genes: CYP2R1
   Evidence: PMID 15465040, 7937829

19. MAR02118, EC 1.14.13.13
   calcidiol + H+ + NADPH + O2 -> calcitriol + H2O + NADP+  (cytosol)
   Genes: LRP2 and CUBN and CYP27B1 and GC
   Evidence: PMID 11856765, 12855575 Closed in the default model.

20. MAR02129, EC 1.14.13.-
   calcidiol + H+ + NADPH + O2 -> 23s,25-dihydroxyvitamin D3 + H2O + NADP+  (cytosol)
   Genes: COQ6 or CYP2E1 or CYP4V2
   Evidence: PMID 11012668

21. MAR02131, EC 1.14.13.-
   23s,25-dihydroxyvitamin D3 + H+ + NADH + O2 -> 23S,25,26-trihydroxyvitamin D3 + H2O + NAD+  (cytosol)
   Genes: COQ6 or CYP2E1 or CYP4V2
   Evidence: PMID 11012668

22. MAR02133, EC 1.14.13.-
   23S,25,26-trihydroxyvitamin D3 + O2 -> 25-hydroxyvitamin D3-26,23-lactol + H2O2  (cytosol)
   Genes: COQ6 or CYP2E1 or CYP4V2
   Evidence: PMID 11012668

23. MAR02135, EC 1.14.13.-
   25-hydroxyvitamin D3-26,23-lactol + O2 -> 25-hydroxyvitamin D3-26,23-lactone + H2O2  (cytosol)
   Genes: COQ6 or CYP2E1 or CYP4V2
   Evidence: PMID 11012668

24. MAR02137, EC 1.14.13.126
   calcidiol + H+ + NADPH + O2 -> (24R)-24,25-dihydroxycalciol + H2O + NADP+  (cytosol)
   Genes: CYP24A1
   Evidence: PMID 12466393, 12485911

25. MAR02139, EC 1.14.13.126
   (24R)-24,25-dihydroxycalciol + H+ + NADH + O2 -> calcitetrol + H2O + NAD+  (cytosol)
   Genes: CYP24A1

26. MAR02142, EC 1.14.13.-
   calcitetrol + H+ + NADPH + O2 -> 24-oxo-1alpha,25-dihydroxyvitamin D3 + 2 H2O + NADP+  (cytosol)
   Genes: COQ6 or CYP2E1 or CYP4V2

27. MAR02144, EC 1.14.13.-
   24-oxo-1alpha,25-dihydroxyvitamin D3 + H+ + NADPH + O2 -> 24-oxo-1alpha,23,25-trihydroxyvitamin D3 + H2O + NADP+  (cytosol)
   Genes: COQ6 or CYP2E1 or CYP4V2
   Evidence: PMID 11012668

28. MAR08014
   previtamin D3 -> vitamin D3  (cytosol) Closed in the default model.

Genes: CYP2R1, CYP2E1, CYP27A1, LRP2, CUBN, CYP27B1, GC, COQ6, CYP4V2, CYP24A1